A KEGG organism pathway
Organism: Granulibacter bethesdensis CGDNIH4 (Prokaryotes > Bacteria > Alphaproteobacteria > Granulibacter)
The steps and any description are KEGG's general ones. This genome's genes are matched to them by orthology.

## Reaction sequence 1
1) GTP => (8S)-3',8-Cyclo-7,8-dihydroguanosine 5'-triphosphate. GTP + S-Adenosyl-L-methionine + Reduced acceptor <=> (8S)-3',8-Cyclo-7,8-dihydroguanosine 5'-triphosphate + 5'-Deoxyadenosine + L-Methionine + Acceptor (R09394, EC 4.1.99.22). Catalysed by GTP 3',8-cyclase: GbCGDNIH4_0592.
2) (8S)-3',8-Cyclo-7,8-dihydroguanosine 5'-triphosphate => Precursor Z. (8S)-3',8-Cyclo-7,8-dihydroguanosine 5'-triphosphate + H2O <=> Precursor Z + Diphosphate (R11372, EC 4.6.1.17). Catalysed by cyclic pyranopterin monophosphate synthase: GbCGDNIH4_0818.
3) Precursor Z => Molybdopterin. Precursor Z + 2 Thiocarboxy-[sulfur-carrier protein] <=> Molybdopterin + 2 Sulfur-carrier protein (R09395, EC 2.8.1.12). Catalysed by molybdopterin synthase catalytic subunit: GbCGDNIH4_2087.
4) Molybdopterin => Adenylated molybdopterin. ATP + Molybdopterin <=> Diphosphate + Adenylated molybdopterin (R09726, EC 2.7.7.75). Catalysed by molybdopterin adenylyltransferase: GbCGDNIH4_1853.
5) Adenylated molybdopterin => Molybdoenzyme molybdenum cofactor. Adenylated molybdopterin + Molybdate <=> Molybdoenzyme molybdenum cofactor + AMP + H2O (R09735, EC 2.10.1.1). Catalysed by molybdopterin molybdotransferase: GbCGDNIH4_0817.

## Reaction sequence 2 (genes listed for only part of it)
1) GTP => Formamidopyrimidine nucleoside triphosphate. GTP + H2O <=> Formamidopyrimidine nucleoside triphosphate (R00428, EC 3.5.4.16). Catalysed by GTP cyclohydrolase IA: GbCGDNIH4_0087.
2) Formamidopyrimidine nucleoside triphosphate => 2,5-Diaminopyrimidine nucleoside triphosphate. Formamidopyrimidine nucleoside triphosphate + H2O <=> 2,5-Diaminopyrimidine nucleoside triphosphate + Formate (R05046, EC 3.5.4.16). Catalysed by GTP cyclohydrolase IA: GbCGDNIH4_0087.
3) 2,5-Diaminopyrimidine nucleoside triphosphate <=> 2,5-Diamino-6-(5'-triphosphoryl-3',4'-trihydroxy-2'-oxopentyl)-amino-4-oxopyrimidine (R05048, EC 3.5.4.16). Catalysed by GTP cyclohydrolase IA: GbCGDNIH4_0087.
4) 2,5-Diamino-6-(5'-triphosphoryl-3',4'-trihydroxy-2'-oxopentyl)-amino-4-oxopyrimidine => 7,8-Dihydroneopterin 3'-triphosphate. 7,8-Dihydroneopterin 3'-triphosphate + H2O <=> 2,5-Diamino-6-(5'-triphosphoryl-3',4'-trihydroxy-2'-oxopentyl)-amino-4-oxopyrimidine (R04639, EC 3.5.4.16). Catalysed by GTP cyclohydrolase IA: GbCGDNIH4_0087.
5) 7,8-Dihydroneopterin 3'-triphosphate => 6-Carboxy-5,6,7,8-tetrahydropterin. 7,8-Dihydroneopterin 3'-triphosphate + H2O <=> 6-Carboxy-5,6,7,8-tetrahydropterin + Acetaldehyde + Triphosphate (R09959, EC 4.1.2.50). Catalysed by 6-pyruvoyltetrahydropterin/6-carboxytetrahydropterin synthase: GbCGDNIH4_2304.
6) 6-Carboxy-5,6,7,8-tetrahydropterin => 7-Carboxy-7-carbaguanine. 6-Carboxy-5,6,7,8-tetrahydropterin <=> 7-Carboxy-7-carbaguanine + Ammonia (R10002, EC 4.3.99.3). Catalysed by 7-carboxy-7-deazaguanine synthase: GbCGDNIH4_2305.
7) 7-Carboxy-7-carbaguanine => 7-Cyano-7-carbaguanine. Reaction R09978. No gene is listed for this step.
8) 7-Cyano-7-carbaguanine => 7-Aminomethyl-7-carbaguanine. 7-Aminomethyl-7-carbaguanine + 2 NADP+ <=> 7-Cyano-7-carbaguanine + 2 NADPH + 2 H+ (R07605, EC 1.7.1.13). Catalysed by 7-cyano-7-deazaguanine reductase: GbCGDNIH4_0291.

## Further reactions
* 6-(Hydroxymethyl)-7,8-dihydropterin => 6-Hydroxymethyl-7,8-dihydropterin diphosphate. ATP + 6-(Hydroxymethyl)-7,8-dihydropterin <=> AMP + 6-Hydroxymethyl-7,8-dihydropterin diphosphate (R03503, EC 2.7.6.3). Catalysed by 2-amino-4-hydroxy-6-hydroxymethyldihydropteridine diphosphokinase: GbCGDNIH4_0987.
* 6-(Hydroxymethyl)-7,8-dihydropterin => Dihydropteroate. 6-(Hydroxymethyl)-7,8-dihydropterin + 4-Aminobenzoate <=> Dihydropteroate + H2O (R03066, EC 2.5.1.15). Catalysed by dihydropteroate synthase: GbCGDNIH4_1111.
* 6-Hydroxymethyl-7,8-dihydropterin diphosphate => Dihydropteroate. 6-Hydroxymethyl-7,8-dihydropterin diphosphate + 4-Aminobenzoate <=> Diphosphate + Dihydropteroate (R03067, EC 2.5.1.15). Catalysed by dihydropteroate synthase: GbCGDNIH4_1111.
* Dihydropteroate => Dihydrofolate. ATP + Dihydropteroate + L-Glutamate <=> ADP + Orthophosphate + Dihydrofolate (R02237, EC 6.3.2.12, 6.3.2.17). Catalysed by dihydrofolate synthase / folylpolyglutamate synthase: GbCGDNIH4_2012.
* GTP => 2,5-Diamino-6-(5-phospho-D-ribosylamino)pyrimidin-4(3H)-one. GTP + 4 H2O <=> Formate + 2,5-Diamino-6-(5-phospho-D-ribosylamino)pyrimidin-4(3H)-one + 2 Orthophosphate (R00425, EC 3.5.4.25). Catalysed by 3,4-dihydroxy 2-butanone 4-phosphate synthase / GTP cyclohydrolase II: GbCGDNIH4_1005.
* 7,8-Dihydroneopterin 3'-triphosphate => 6-Pyruvoyltetrahydropterin. 7,8-Dihydroneopterin 3'-triphosphate <=> 6-Pyruvoyltetrahydropterin + Triphosphate (R04286, EC 4.2.3.12). Catalysed by 6-pyruvoyltetrahydropterin/6-carboxytetrahydropterin synthase: GbCGDNIH4_2304.
* Tetrahydrofolate <=> THF-L-glutamate. ATP + Tetrahydrofolate + L-Glutamate <=> ADP + Orthophosphate + THF-L-glutamate (R00942, EC 6.3.2.17). Catalysed by dihydrofolate synthase / folylpolyglutamate synthase: GbCGDNIH4_2012.
* 4a-Hydroxytetrahydrobiopterin => Dihydrobiopterin. 4a-Hydroxytetrahydrobiopterin <=> Dihydrobiopterin + H2O (R04734, EC 4.2.1.96). Catalysed by 4a-hydroxytetrahydrobiopterin dehydratase: GbCGDNIH4_0777.
* Molybdoenzyme molybdenum cofactor => Guanylyl molybdenum cofactor. Molybdoenzyme molybdenum cofactor + GTP <=> Guanylyl molybdenum cofactor + Diphosphate (R11581, EC 2.7.7.77). Catalysed by molybdenum cofactor guanylyltransferase: GbCGDNIH4_2366.
* Chorismate => 4-Amino-4-deoxychorismate. Chorismate + L-Glutamine <=> 4-Amino-4-deoxychorismate + L-Glutamate (R01716, EC 2.6.1.85). Catalysed by para-aminobenzoate synthetase: GbCGDNIH4_0760.
* 7,8-Dihydromethanopterin => 5,6,7,8-Tetrahydromethanopterin. 5,6,7,8-Tetrahydromethanopterin + NADP+ <=> 7,8-Dihydromethanopterin + H+ + NADPH (R03388, EC 1.5.1.47). Catalysed by dihydromethanopterin reductase: GbCGDNIH4_1342.
* 5,6,7,8-Tetrahydromethanopterin => Tetrahydrosarcinapterin. ATP + 5,6,7,8-Tetrahydromethanopterin + L-Glutamate <=> ADP + Orthophosphate + Tetrahydrosarcinapterin (R09594, EC 6.3.2.33). Catalysed by tetrahydromethanopterin:alpha-L-glutamate ligase: GbCGDNIH4_0772.
* 7,8-Dihydromethanopterin => 5,6,7,8-Tetrahydromethanopterin. 5,6,7,8-Tetrahydromethanopterin + Acceptor <=> 7,8-Dihydromethanopterin + Reduced acceptor (R10802, EC 1.5.99.15). Catalysed by dihydromethanopterin reductase (acceptor): GbCGDNIH4_0764.
* 5-Phospho-alpha-D-ribose 1-diphosphate + 4-Hydroxybenzoate => 4-(beta-D-Ribofuranosyl)phenol 5'-phosphate. 5-Phospho-alpha-D-ribose 1-diphosphate + 4-Hydroxybenzoate <=> 4-(beta-D-Ribofuranosyl)phenol 5'-phosphate + CO2 + Diphosphate (R11102, EC 2.4.2.54). Catalysed by beta-ribofuranosylaminobenzene 5'-phosphate synthase: GbCGDNIH4_0776.
* THF-polyglutamate <=> THF-polyglutamate. ATP + THF-polyglutamate(n) + L-Glutamate <=> ADP + Orthophosphate + THF-polyglutamate(n+1) (R04241, EC 6.3.2.17). Catalysed by dihydrofolate synthase / folylpolyglutamate synthase: GbCGDNIH4_2012.

Name of this pathway: Folate biosynthesis - Granulibacter bethesdensis CGDNIH4
KEGG pathway gbs00790
Class: Metabolism > Metabolism of cofactors and vitamins

## Modules complete in this genome
* Molybdenum cofactor biosynthesis, GTP => molybdenum cofactor (M00880)
